Path2Models BMID000000140344: Carbon fixation pathways in prokaryotes
Organism: Anaplasma phagocytophilum (strain HZ)
18 reactions and 32 genes.
The model assigns no subsystems; reactions are grouped by the KEGG pathway of their KEGG reaction, so a group may be only a fragment of its pathway. Arrows are two-way because the pipeline did not curate directions.

1. Succinate:CoA ligase (ADP-forming) (MNXR4958_i), EC 6.2.1.4, 6.2.1.5
   ADP + phosphate + succinyl-CoA(5-) ⇌ CoA + succinate(2-) + ATP  (intracellular)
   Genes: APH_1052 or APH_1053
   KEGG R00405

2. Succinate:(acceptor) oxidoreductase (MNXR55430_i), EC 1.3.5.1, 1.3.99.1
   H(+) + succinate(2-) + FAD ⇌ H(+) + FADH2 + fumarate(2-)  (intracellular)
   Genes: APH_0158 or APH_0159 or APH_0161 or APH_0162 or APH_0998 or APH_0999
   KEGG R00408

3. (S)-malate hydro-lyase (fumarate-forming) (MNXR2338_i), EC 4.2.1.2
   H2O + fumarate(2-) ⇌ (S)-malate  (intracellular)
   Genes: APH_0247 or MetaCyc_GHPM_246_MONOMER
   KEGG R01082

4. (S)-malate:NAD+ oxidoreductase (MNXR3464_i), EC 1.1.1.299, 1.1.1.37, 1.1.1.38
   H(+) + NADH(2-) + oxaloacetate ⇌ NAD(+) + (S)-malate  (intracellular)
   Genes: APH_0629 or MetaCyc_GHPM_629_MONOMER
   KEGG R00342

5. succinyl-CoA:malate CoA-transferase (MNXR14596_i), EC 2.8.3.-
   succinyl-CoA(5-) + (S)-malate ⇌ (S)-malyl-CoA + succinate(2-)  (intracellular)
   Genes: APH_1052 or APH_1053
   KEGG R00406

6. 5-methyltetrahydrofolate:NAD+ oxidoreductase (MNXR3644_i), EC 1.5.1.20
   H(+) + NADH(2-) + (6R)-5,10-methylenetetrahydrofolate ⇌ 5-methyltetrahydrofolate(2-) + NAD(+)  (intracellular)
   KEGG R07168

7. isocitrate hydro-lyase (cis-aconitate-forming) (MNXR30609_i), EC 4.2.1.3
   H2O + cis-aconitate(3-) ⇌ isocitrate(3-)  (intracellular)
   Genes: APH_1117
   KEGG R01900

8. Isocitrate:NADP+ oxidoreductase (decarboxylating) (MNXR31729_i), EC 1.1.1.42
   CO(2) + 2-oxoglutarate + NADPH ⇌ NADP(+) + isocitrate(3-)  (intracellular)
   Genes: APH_1166
   KEGG R00267

9. 5,10-methylenetetrahydrofolate:NADP+ oxidoreductase (MNXR3642_i), EC 1.5.1.5
   (6R)-5,10-methylenetetrahydrofolate + NADP(+) ⇌ (6R)-5,10-methenyltetrahydrofolate + NADPH  (intracellular)
   Genes: APH_0175 or MetaCyc_GHPM_175_MONOMER
   KEGG R01220

10. 5,10-Methenyltetrahydrofolate 5-hydrolase (decyclizing) (MNXR3641_i), EC 3.5.4.9, 6.3.4.3
   H2O + (6R)-5,10-methenyltetrahydrofolate ⇌ H(+) + 10-formyltetrahydrofolate(2-)  (intracellular)
   Genes: APH_0175 or MetaCyc_GHPM_175_MONOMER
   KEGG R01655

11. Formate:tetrahydrofolate ligase (ADP-forming) (MNXR2319_i), EC 3.5.4.9, 6.3.4.3
   ATP + formate + (6S)-5,6,7,8-tetrahydrofolate ⇌ 10-formyltetrahydrofolate(2-) + ADP + phosphate  (intracellular)
   Genes: APH_0230 or APH_1207 or MetaCyc_GHPM_175_MONOMER
   KEGG R00943

12. citrate hydro-lyase (cis-aconitate-forming) (MNXR443_i), EC 4.2.1.3, 4.2.1.4
   H2O + cis-aconitate(3-) ⇌ citrate  (intracellular)
   Genes: APH_1117 or MetaCyc_GHPM_1117_MONOMER
   KEGG R01325

13. acetyl-CoA:oxaloacetate C-acetyltransferase [(pro-S)-carboxymethyl-forming, ADP-phosphorylating] (MNXR389_i), EC 2.3.3.8, 4.1.3.6
   CoA + citrate + ATP ⇌ acetyl-CoA(4-) + oxaloacetate + ADP + phosphate  (intracellular)
   Genes: APH_1232
   KEGG R00352

14. pyruvate:ferredoxin 2-oxidoreductase (CoA-acetylating) (MNXR56605_i), EC 1.2.7.-, 1.2.7.1
   H(+) + CO(2) + reduced ferredoxin + acetyl-CoA(4-) ⇌ CoA + oxidized ferredoxin + pyruvate  (intracellular)
   Genes: APH_0065 or APH_0082 or APH_0393 or APH_1070 or APH_1257 or APH_1308
   KEGG R01196

15. 2-oxoglutarate:ferredoxin oxidoreductase (decarboxylating) (MNXR3972_i), EC 1.2.7.3
   2 H(+) + CO(2) + 2 reduced ferredoxin + succinyl-CoA(5-) ⇌ CoA + 2 oxidized ferredoxin + 2-oxoglutarate  (intracellular)
   Genes: APH_0065 or APH_0393 or APH_0863 or APH_1070 or APH_1198
   KEGG R01197

16. ATP:pyruvate,phosphate phosphotransferase (MNXR4389_i), EC 2.7.9.1
   pyruvate + ATP + phosphate ⇌ H(+) + diphosphate(3-) + AMP + phosphoenolpyruvate  (intracellular)
   Genes: APH_0185 or MetaCyc_GHPM_185_MONOMER
   KEGG R00206

17. ATP:pyruvate,water phosphotransferase (MNXR4414_i), EC 2.7.9.2
   H2O + pyruvate + ATP ⇌ 2 H(+) + AMP + phosphoenolpyruvate + phosphate  (intracellular)
   Genes: MetaCyc_GHPM_185_MONOMER
   KEGG R00199

18. Propanoyl-CoA:carbon-dioxide ligase (ADP-forming) (MNXR4384_i), EC 6.4.1.3
   H(+) + (S)-methylmalonyl-CoA(5-) + ADP + phosphate ⇌ ATP + bicarbonate + propionyl-CoA(4-)  (intracellular)
   Genes: APH_0364 or APH_0415
   KEGG R01859